L-aspartate degradation I in Isoalcanivorax pacificus
Subsystem of Alcanivorax-pacificus (paromita98/RECONSTRUCTION-OF-GENOME-SCALE-METABOLIC-MODEL), a genome-scale metabolic model of Isoalcanivorax pacificus. It holds 7 reactions and 4 genes.

1. L-Aspartate:2-oxoglutarate aminotransferase (rxn00260_c0), EC 2.6.1.1
   2-Oxoglutarate + L-Aspartate <=> L-Glutamate + Oxaloacetate  (cytosol)
   Genes: NZ_CP004387_1_2312450_2313616 or NZ_CP004387_1_766804_765707

2. L-Phenylalanine:2-oxoglutarate aminotransferase (rxn00493_c0), EC 2.6.1.1, 2.6.1.57, 2.6.1.27
   2-Oxoglutarate + L-Phenylalanine <=> L-Glutamate + Phenylpyruvate  (cytosol)
   Genes: NZ_CP004387_1_2312459_2313628 or NZ_CP004387_1_766804_765707

3. L-Tyrosine:2-oxoglutarate aminotransferase (rxn00527_c0), EC 2.6.1.1
   2-Oxoglutarate + L-Tyrosine <=> L-Glutamate + p-hydroxyphenylpyruvate  (cytosol)
   Genes: NZ_CP004387_1_2312450_2313616 or NZ_CP004387_1_766804_765707 or NZ_CP004387_1_892379_893545

4. L-Cysteine:2-oxoglutarate aminotransferase (rxn00647_c0), EC 2.6.1.1
   2-Oxoglutarate + L-Cysteine <=> L-Glutamate + Mercaptopyruvate  (cytosol)
   Genes: NZ_CP004387_1_2312450_2313616 or NZ_CP004387_1_766804_765707

5. L-Cysteate:2-oxoglutarate aminotransferase (rxn01757_c0), EC 2.6.1.1
   2-Oxoglutarate + L-Cysteate <=> L-Glutamate + 3-Sulfopyruvate  (cytosol)
   Genes: NZ_CP004387_1_2312450_2313616 or NZ_CP004387_1_766804_765707

6. 3-Sulfino-L-alanine:2-oxoglutarate aminotransferase (rxn01906_c0), EC 2.6.1.1
   2-Oxoglutarate + 3-Sulfinoalanine <=> L-Glutamate + 3-Sulfinopyruvate  (cytosol)
   Genes: NZ_CP004387_1_2312450_2313616 or NZ_CP004387_1_766804_765707

7. L-erythro-4-Hydroxyglutamate:2-oxoglutarate aminotransferase (rxn15507_c0), EC 2.6.1.1
   2-Oxoglutarate + (2S,4R)-2-amino-4-hydroxypentanedioate <=> L-Glutamate + (2R)-2-hydroxy-4-oxopentanedioate  (cytosol)
   Genes: NZ_CP004387_1_2312450_2313616 or NZ_CP004387_1_766804_765707

Genes: NZ_CP004387_1_2312450_2313616, NZ_CP004387_1_766804_765707, NZ_CP004387_1_2312459_2313628, NZ_CP004387_1_892379_893545